De Novo Triacylglycerol Biosynthesis TG(i-22:0/13:0/a-13:0) (SMP0111510, PW112553)

Organism: Bos taurus
Category: Metabolic

Summary
A triglyceride (TG, triacylglycerol, TAG, or triacylglyceride) is an ester derived from glycerol and three fatty acids. Triglycerides are the main constituents of body fat in humans and other animals, as well as vegetable fat. They are also present in the blood to enable the bidirectional transference of adipose fat and blood glucose from the liver, and are a major component of human skin oils (Wikipedia). De novo biosynthesis of triglycerides is also known as the phosphatidic acid pathway, and it is mainly associated with the liver and adipose tissue. All membrane-localized enzymes are coloured dark green in the image. First, dihydroxyacetone phosphate (or glycerone phosphate) from glycolysis is used by the cytosolic enzyme glycerol-3-phosphate dehydrogenase [NAD(+)] to synthesize sn-glycerol 3-phosphate. Second, the mitochondrial outer membrane enzyme glycerol-3-phosphate acyltransferase esterifies an acyl-group to the sn-1 position of sn-glycerol 3-phosphate to form 1-acyl-sn-glycerol 3-phosphate (lysophosphatidic acid or LPA). The next three steps are localized to the endoplasmic reticulum membrane. The enzyme 1-acyl-sn-glycerol-3-phosphate acyltransferase converts LPA into phosphatidic acid (1,2-diacyl-sn-glycerol 3-phosphate) by esterifying an acyl-group to the sn-2 position of the glycerol backbone. Next, magnesium-dependent phosphatidate phosphatase catalyzes the conversion of phosphatidic acid into diacylglycerol. Last, the enzyme diacylglycerol O-acyltransferase synthesizes triacylglycerol from diacylglycerol and a fatty acyl-CoA.

Reactions
1. NADH + Dihydroxyacetone phosphate + Hydrogen Ion => NAD + Glycerol 3-phosphate; catalysed by Glycerol-3-phosphate dehydrogenase [NAD(+)], cytoplasmic (GPD1)
2. Isodocosanoyl-CoA + Glycerol 3-phosphate => Coenzyme A + LPA(i-22:0/0:0); catalysed by Dihydroxyacetone phosphate acyltransferase (GNPAT)
3. Transport: LPA(i-22:0/0:0) [Mitochondrial Outer Membrane] => LPA(i-22:0/0:0) [Endoplasmic Reticulum Membrane]
4. LPA(i-22:0/0:0) + Tridecanoyl-CoA => Coenzyme A + PA(i-22:0/13:0); catalysed by 1-acyl-sn-glycerol-3-phosphate acyltransferase alpha (AGPAT1)
5. PA(i-22:0/13:0) + Water => DG(i-22:0/13:0/0:0) + Phosphate; catalysed by Lipin 1 (LPIN1)
6. Anteisotridecanoyl-CoA + DG(i-22:0/13:0/0:0) => Coenzyme A + TG(i-22:0/13:0/a-13:0); catalysed by Diacylglycerol O-acyltransferase 1 (DGAT1)

Linked pathways
Glycolysis via Dihydroxyacetone phosphate

Proteins
Glycerol-3-phosphate dehydrogenase [NAD(+)], cytoplasmic (GPD1, Q5EA88); Dihydroxyacetone phosphate acyltransferase (GNPAT, A4IF87); Lipin 1 (LPIN1, E1BPE8); Diacylglycerol O-acyltransferase 1 (DGAT1, Q8MK44); 1-acyl-sn-glycerol-3-phosphate acyltransferase alpha (AGPAT1, Q95JH2)

Metabolites
Anteisotridecanoyl-CoA; Coenzyme A; DG(i-22:0/13:0/0:0); Dihydroxyacetone phosphate; Glycerol 3-phosphate; Hydrogen Ion; Isodocosanoyl-CoA; LPA(i-22:0/0:0); NAD; NADH; PA(i-22:0/13:0); Phosphate; TG(i-22:0/13:0/a-13:0); Tridecanoyl-CoA; Water